Amino acids and related molecules in Pseudomonas aeruginosa PAO1
Subsystem of pair1_20-130GAP (csiro/PLUM), a genome-scale metabolic model of Pseudomonas aeruginosa PAO1. It holds 5 reactions and 7 genes.
The model file names no subsystems; reactions are grouped by the subsystem or pathway that their identifiers have in BiGG, VMH, KEGG or MetaCyc, so a group may be only a fragment of its pathway.

reaction | equation | compartment | EC | gene rule | PMID
DHAD3: dihydroxy-acid dehydratase (2,3-dihydroxy-3-methylpentanoate) | (R)-2,3-Dihydroxy-3-methylpentanoate → (R)-2-Oxo-3-methylpentanoate + H2O | cytosol | - | ilvD [PA0353] | -
ILEDHr: isoleucine dehydrogenase | H2O + L-Isoleucine + NAD+ ⇌ (R)-2-Oxo-3-methylpentanoate + H+ + NADH + Ammonium | cytosol | 1.4.1.20, 1.4.1.9 | ldh [PA3418] | -
DKMD3M: 1,2-dihydroxy-3-keto-5-methylthiopentene dioxygenase (3-methylthiopropionate) | 1,2-dihydroxy-3-keto-5-methylthiopentene + O2 → 3-Methylthiopropionate + Carbon monoxide + Formate | cytosol | - | PA1684 | -
FMETDF: formylmethionine deformylase | N-Formyl-L-methionine + H2O → Formate + L-Methionine | cytosol | 3.5.1.31 | PA1122 | -
HIBD: 3-hydroxyisobutyrate dehydrogenase | 3-Hydroxy-2-methylpropanoate + NAD+ → 2-Methyl-3-oxopropanoate + H+ + NADH | cytosol | - | mmsB [PA3569] or PA0743 or PA2199 | -